Ascorbate and aldarate metabolism in an organism or community that the file does not name
Subsystem of SR_BR (itsamit/BovineGut), a genome-scale metabolic model of an organism or community that the file does not name. It holds 6 reactions and 7 genes.
The model file names no subsystems; reactions are grouped by the subsystem or pathway that their identifiers have in BiGG, VMH, KEGG or MetaCyc, so a group may be only a fragment of its pathway.

1. galactarate hydro lyase 5 dehydro 4 deoxy D glucarate forming, EC 4.2.1.42
   D-Mucic acid → 5-Dehydro-4-deoxy-D-glucarate + H2O  (c0sr)
   Genes: fig|6666666.1104745.peg.1727

2. rxn07493, EC 2.7.7.-, 2.7.7.69
   GDP-L-galactose + Phosphate + H+ ⇌ L-Galactose 1-phosphate + GDP  (c0sr)
   Genes: fig|6666666.1104745.peg.602

3. L-Galactono-1,4-lactone:oxygen 3-oxidoreductase, EC 1.3.3.12
   L-Galactono-1,4-lactone + O2 ⇌ L-Ascorbate + H2O2 + H+  (c0sr)
   Genes: fig|6666666.1104745.peg.2277

4. galactarate hydro lyase 5 dehydro 4 deoxy D glucarate forming, EC 4.2.1.42
   D-Mucic acid → 5-Dehydro-4-deoxy-D-glucarate + H2O  (c0br)
   Genes: fig|6666666.1104739.peg.1928 or fig|6666666.1104739.peg.1451

5. rxn07493, EC 2.7.7.-, 2.7.7.69
   GDP-L-galactose + Phosphate + H+ ⇌ L-Galactose 1-phosphate + GDP  (c0br)
   Genes: fig|6666666.1104739.peg.1121

6. L-Galactono-1,4-lactone:oxygen 3-oxidoreductase, EC 1.3.3.12
   L-Galactono-1,4-lactone + O2 ⇌ L-Ascorbate + H2O2 + H+  (c0br)
   Genes: fig|6666666.1104739.peg.1496